AGORA2 Staphylococcus aureus M0235: Naphthalene degradation
Organism: Staphylococcus aureus M0235
3 reactions and 1 gene.

1. salicylate,NADH:oxygen oxidoreductase (HSNOOX), EC 1.14.13.1
   4-Hydroxymethylsalicylate + 2 H+ + NADH + O2 → 4-Hydroxymethylcatechol + CO2 + H2O + NAD+  (cytosol)
   Genes: UGI_RS04690

2. salicylate,NADH:oxygen oxidoreductase (MCREAOOX), EC 1.14.13.1
   2 H+ + m-Cresotic acid + NADH + O2 → 4-Methylcatechol + CO2 + H2O + NAD+  (cytosol)
   Genes: UGI_RS04690

3. salicylate,NADH:oxygen oxidoreductase (SNOOX), EC 1.14.13.1
   3-Methylsalicylate + 2 H+ + NADH + O2 → 3-Methylcatechol + CO2 + H2O + NAD+  (cytosol)
   Genes: UGI_RS04690